ModelinRefCondition_4adcho_c (bgoli/cbmpy-dev): Glycerophospholipid metabolism
Organism: an organism or community that the file does not name
24 reactions.
The model file names no subsystems; reactions are grouped by the subsystem or pathway that their identifiers have in BiGG, VMH, KEGG or MetaCyc, so a group may be only a fragment of its pathway.

reaction | equation | compartment | EC | gene rule | PMID
G3PAT161: glycerol-3-phosphate acyltransferase (C16_1) | cis-hexadec-9-enoyl-[acyl-carrier protein] (n-C16_1) + Glycerol 3-phosphate => acyl carrier protein + 1-hexadec-9-enoyl-sn-glycerol 3-phosphate | cytosol | 2.3.1.15 | - | -
AGPAT161: 1-hexadec-7-enoyl-sn-glycerol 3-phosphate O-acyltransferase (n-C16_1) | cis-hexadec-9-enoyl-[acyl-carrier protein] (n-C16_1) + 1-hexadec-9-enoyl-sn-glycerol 3-phosphate => acyl carrier protein + 1,2-dihexadec-9-enoyl-sn-glycerol 3-phosphate | cytosol | 2.3.1.51 | - | -
PAPA161: Phosphatidate phosphatase (n-C16_1) | H2O + 1,2-dihexadec-9-enoyl-sn-glycerol 3-phosphate => Phosphate + 1,2-Diacyl-sn-glycerol (dihexadec-9-enoyl, n-C16_1) | cytosol | - | - | -
DASYN161: CDP-diacylglycerol synthetase (n-C16_1) | H+ + 1,2-dihexadec-9-enoyl-sn-glycerol 3-phosphate + CTP => Diphosphate + CDP-1,2-dihexadec-9-enoylglycerol | cytosol | 2.7.7.41 | - | -
PGSA161: Phosphatidylglycerol synthase (n-C16_1) | CDP-1,2-dihexadec-9-enoylglycerol + Glycerol 3-phosphate => H+ + CMP + Phosphatidylglycerophosphate (dihexadec-9-enoyl, n-C16_1) | cytosol | 2.7.8.5 | - | -
PGPP161: phosphatidylglycerol phosphate phosphatase (n-C16_1) | H2O + Phosphatidylglycerophosphate (dihexadec-9-enoyl, n-C16_1) => Phosphate + Phosphatidylglycerol (dihexadec-9-enoyl, n-C16_1) | cytosol | 3.1.3.27 | - | -
G3PAT160: glycerol-3-phosphate acyltransferase (C16_0) | Palmitoyl-ACP (n-C16_0ACP) + Glycerol 3-phosphate => acyl carrier protein + 1-hexadecanoyl-sn-glycerol 3-phosphate | cytosol | 2.3.1.15 | - | -
AGPAT160: 1-hexadecanoyl-sn-glycerol 3-phosphate O-acyltransferase (n-C16_0) | Palmitoyl-ACP (n-C16_0ACP) + 1-hexadecanoyl-sn-glycerol 3-phosphate => acyl carrier protein + 1,2-dihexadecanoyl-sn-glycerol 3-phosphate | cytosol | 2.3.1.51 | - | -
DASYN160: CDP-diacylglycerol synthetase (n-C16_0) | H+ + 1,2-dihexadecanoyl-sn-glycerol 3-phosphate + CTP => Diphosphate + CDP-1,2-dihexadecanoylglycerol | cytosol | 2.7.7.41 | - | -
PGSA160: Phosphatidylglycerol synthase (n-C16_0) | CDP-1,2-dihexadecanoylglycerol + Glycerol 3-phosphate => H+ + CMP + Phosphatidylglycerophosphate (dihexadecanoyl, n-C16_0) | cytosol | 2.7.8.5 | - | -
PGPP160: phosphatidylglycerol phosphate phosphatase (n-C16_0) | H2O + Phosphatidylglycerophosphate (dihexadecanoyl, n-C16_0) => Phosphate + Phosphatidylglycerol (dihexadecanoyl, n-C16_0) | cytosol | 3.1.3.27 | - | -
PAPA160: Phosphatidate phosphatase (n-C16_0) | H2O + 1,2-dihexadecanoyl-sn-glycerol 3-phosphate => Phosphate + 1,2-Diacyl-sn-glycerol (dihexadecanoyl, n-C16_0) | cytosol | 3.1.3.4 | - | -
G3PAT181: glycerol-3-phosphate acyltransferase (C18_1) | cis-octadec-11-enoyl-[acyl-carrier protein] (n-C18_1) + Glycerol 3-phosphate => acyl carrier protein + 1-octadec-11-enoyl-sn-glycerol 3-phosphate | cytosol | 2.3.1.15 | - | -
AGPAT181: 1-octadec-7-enoyl-sn-glycerol 3-phosphate O-acyltransferase (n-C18_1) | 1-octadec-11-enoyl-sn-glycerol 3-phosphate + cis-octadec-11-enoyl-[acyl-carrier protein] (n-C18_1) => acyl carrier protein + 1,2-dioctadec-11-enoyl-sn-glycerol 3-phosphate | cytosol | 2.3.1.51 | - | -
DASYN181: CDP-diacylglycerol synthetase (n-C18_1) | H+ + 1,2-dioctadec-11-enoyl-sn-glycerol 3-phosphate + CTP => Diphosphate + CDP-1,2-dioctadec-11-enoylglycerol | cytosol | 2.7.7.41 | - | -
PGSA181: Phosphatidylglycerol synthase (n-C18_1) | CDP-1,2-dioctadec-11-enoylglycerol + Glycerol 3-phosphate => H+ + CMP + Phosphatidylglycerophosphate (dioctadec-11-enoyl, n-C18_1) | cytosol | 2.7.8.5 | - | -
PGPP181: phosphatidylglycerol phosphate phosphatase (n-C18_1) | H2O + Phosphatidylglycerophosphate (dioctadec-11-enoyl, n-C18_1) => Phosphate + Phosphatidylglycerol (dioctadec-enoyl, n-C18_1) | cytosol | 3.1.3.27 | - | -
PAPA181: Phosphatidate phosphatase (n-C18_1) | H2O + 1,2-dioctadec-11-enoyl-sn-glycerol 3-phosphate => Phosphate + 1,2-Diacyl-sn-glycerol (dioctadec-11-enoyl, n-C18_1) | cytosol | - | - | -
G3PAT180: glycerol-3-phosphate acyltransferase (C18_0) | Octadecanoyl-ACP (n-C18_0ACP) + Glycerol 3-phosphate => acyl carrier protein + 1-octadecanoyl-sn-glycerol 3-phosphate | cytosol | 2.3.1.15 | - | -
AGPAT180: 1-octadecanoyl-sn-glycerol 3-phosphate O-acyltransferase (n-C18_0) | 1-octadecanoyl-sn-glycerol 3-phosphate + Octadecanoyl-ACP (n-C18_0ACP) => acyl carrier protein + 1,2-dioctadecanoyl-sn-glycerol 3-phosphate | cytosol | 2.3.1.51 | - | -
PAPA180: Phosphatidate phosphatase (n-C18_0) | H2O + 1,2-dioctadecanoyl-sn-glycerol 3-phosphate => Phosphate + 1,2-Diacyl-sn-glycerol (dioctadecanoyl, n-C18_0) | cytosol | - | - | -
DASYN180: CDP-diacylglycerol synthetase (n-C18_0) | H+ + 1,2-dioctadecanoyl-sn-glycerol 3-phosphate + CTP => Diphosphate + CDP-1,2-dioctadecanoylglycerol | cytosol | 2.7.7.41 | - | -
PGSA180: Phosphatidylglycerol synthase (n-C18_0) | CDP-1,2-dioctadecanoylglycerol + Glycerol 3-phosphate => H+ + CMP + Phosphatidylglycerophosphate (dioctadecanoyl, n-C18_0) | cytosol | 2.7.8.5 | - | -
PGPP180: phosphatidylglycerol phosphate phosphatase (n-C18_0) | H2O + Phosphatidylglycerophosphate (dioctadecanoyl, n-C18_0) => Phosphate + Phosphatidylglycerol (dioctadecanoyl, n-C18_0) | cytosol | 3.1.3.27 | - | -